One subsystem of P3_C4 (Mvgnu/glyclact), a genome-scale metabolic model of an organism or community that the file does not name: 24 reactions and 27 genes.
The model file names no subsystems; reactions are grouped by the subsystem or pathway that their identifiers have in BiGG, VMH, KEGG or MetaCyc, so a group may be only a fragment of its pathway.

1. Acyl CoA dehydrogenase  isobutyryl CoA, EC 1.3.99.2
   2 Isobutyryl-CoA + O2 → 2 2-Methylprop-2-enoyl-CoA + 2 H2O  (cytosol)
   Genes: ACBEEBDG_01679 or ACBEEBDG_02754 or ACBEEBDG_03399

2. Dihydroxy-acid dehydratase (2,3-dihydroxy-3-methylbutanoate), EC 4.2.1.9
   (R)-2,3-Dihydroxy-3-methylbutanoate → 3-Methyl-2-oxobutanoate + H2O  (cytosol)
   Genes: ACBEEBDG_00458

3. 2-isopropylmalate synthase, EC 2.3.3.13
   3-Methyl-2-oxobutanoate + Acetyl-CoA + H2O → 3-Carboxy-3-hydroxy-4-methylpentanoate + Coenzyme A + H+  (cytosol)
   Genes: ACBEEBDG_04413 or ACBEEBDG_07128

4. 2-isopropylmalate hydratase, EC 4.2.1.33
   2-Isopropylmaleate + H2O ⇌ 3-Carboxy-3-hydroxy-4-methylpentanoate  (cytosol)
   Genes: ACBEEBDG_07125 or ACBEEBDG_07126 or (ACBEEBDG_07125 and ACBEEBDG_07126)

5. Valine dehydrogenase, EC 1.4.1.23, 1.4.1.9
   H2O + Nicotinamide adenine dinucleotide + L-Valine ⇌ 3-Methyl-2-oxobutanoate + H+ + Nicotinamide adenine dinucleotide - reduced + Ammonium  (cytosol)
   Genes: ACBEEBDG_01347

6. Valine transaminase, EC 2.6.1.42, 2.6.1.6
   2-Oxoglutarate + L-Valine ⇌ 3-Methyl-2-oxobutanoate + L-Glutamate  (cytosol)
   Genes: ACBEEBDG_00462 or ACBEEBDG_03398

7. Valine-pyruvate aminotransferase, EC 2.6.1.66
   3-Methyl-2-oxobutanoate + L-Alanine ⇌ Pyruvate + L-Valine  (cytosol)
   Genes: ACBEEBDG_00868

8. L 3 aminoisobutyrate transaminase
   L-Alanine + (S)-Methylmalonate semialdehyde ⇌ L-3-Amino-isobutanoate + Pyruvate  (cytosol)

9. 2-aceto-2-hydroxybutanoate synthase, EC 2.2.1.6
   2-Oxobutanoate + H+ + Pyruvate → (S)-2-Aceto-2-hydroxybutanoate + CO2  (cytosol)
   Genes: ACBEEBDG_00461 or ACBEEBDG_05530 or ACBEEBDG_05558 or (ACBEEBDG_00460 and ACBEEBDG_05530) or (ACBEEBDG_07130 and ACBEEBDG_07131)

10. Ketol-acid reductoisomerase (2-Acetolactate), EC 1.1.1.86
   (S)-2-Aceto-2-hydroxybutanoate + H+ + Nicotinamide adenine dinucleotide phosphate - reduced ⇌ (R)-2,3-Dihydroxy-3-methylpentanoate + Nicotinamide adenine dinucleotide phosphate  (cytosol)
   Genes: ACBEEBDG_00459 or ACBEEBDG_07129

11. Dihydroxy-acid dehydratase (2,3-dihydroxy-3-methylpentanoate), EC 4.2.1.9
   (R)-2,3-Dihydroxy-3-methylpentanoate → (S)-3-Methyl-2-oxopentanoate + H2O  (cytosol)
   Genes: ACBEEBDG_00458

12. Isoleucine transaminase, EC 2.6.1.42
   2-Oxoglutarate + L-Isoleucine ⇌ (S)-3-Methyl-2-oxopentanoate + L-Glutamate  (cytosol)
   Genes: ACBEEBDG_00462

13. Leucine transaminase, EC 2.6.1.42, 2.6.1.6, 2.6.1.67
   2-Oxoglutarate + L-Leucine ⇌ 4-Methyl-2-oxopentanoate + L-Glutamate  (cytosol)
   Genes: ACBEEBDG_00462

14. L leucine dehydrogenase, EC 1.4.1.9
   H2O + L-Leucine + Nicotinamide adenine dinucleotide ⇌ 4-Methyl-2-oxopentanoate + H+ + Nicotinamide adenine dinucleotide - reduced + Ammonium  (cytosol)
   Genes: ACBEEBDG_01347

15. Acetolactate synthase, EC 2.2.1.6
   H+ + 2 Pyruvate → (S)-2-Acetolactate + CO2  (cytosol)
   Genes: ACBEEBDG_00461 or ACBEEBDG_05530 or ACBEEBDG_05558 or (ACBEEBDG_00460 and ACBEEBDG_05530) or (ACBEEBDG_07130 and ACBEEBDG_07131)

16. Ketol-acid reductoisomerase (2,3-dihydroxy-3-methylbutanoate), EC 1.1.1.383, 1.1.1.86
   (R)-2,3-Dihydroxy-3-methylbutanoate + Nicotinamide adenine dinucleotide phosphate ⇌ (S)-2-Acetolactate + H+ + Nicotinamide adenine dinucleotide phosphate - reduced  (cytosol)
   Genes: ACBEEBDG_00459 or ACBEEBDG_07129

17. 3-hydroxyisobutyrate dehydrogenase, EC 1.1.1.35
   3-Hydroxy-2-methylpropanoate + Nicotinamide adenine dinucleotide → H+ + (S)-Methylmalonate semialdehyde + Nicotinamide adenine dinucleotide - reduced  (cytosol)
   Genes: ACBEEBDG_00031

18. IBHH
   2 methylbutyraldehyde + Nicotinamide adenine dinucleotide - reduced ⇌ H+ + Isobutanol + Nicotinamide adenine dinucleotide  (cytosol)
   Genes: ACBEEBDG_02146

19. 3-isopropylmalate dehydrogenase, EC 1.1.1.85
   3-Carboxy-2-hydroxy-4-methylpentanoate + Nicotinamide adenine dinucleotide → 3-Carboxy-4-methyl-2-oxopentanoate + H+ + Nicotinamide adenine dinucleotide - reduced  (cytosol)
   Genes: ACBEEBDG_05838

20. 2-Oxo-4-methyl-3-carboxypentanoate decarboxylation, EC 1.1.1.85
   3-Carboxy-4-methyl-2-oxopentanoate + H+ → 4-Methyl-2-oxopentanoate + CO2  (cytosol)
   Genes: ACBEEBDG_05838 (can also be spontaneous)

21. 3-isopropylmalate dehydratase, EC 4.2.1.33
   3-Carboxy-2-hydroxy-4-methylpentanoate ⇌ 2-Isopropylmaleate + H2O  (cytosol)
   Genes: ACBEEBDG_07125 and ACBEEBDG_07126

22. Methylmalonate semialdehyde dehydrogenase, EC 1.2.1.27
   2-Methyl-3-oxopropanoate + Coenzyme A + Nicotinamide adenine dinucleotide → CO2 + Nicotinamide adenine dinucleotide - reduced + Propanoyl-CoA  (cytosol)
   Genes: ACBEEBDG_05515 or ACBEEBDG_05572

23. L-threonine deaminase, EC 4.3.1.19
   L-Threonine → 2-Oxobutanoate + Ammonium  (cytosol)
   Genes: ACBEEBDG_00457 or ACBEEBDG_03487 or ACBEEBDG_05530

24. Isoleucine biosynthesi step i
   2-Oxobutanoate + Hydroxy ethyl Thiamin diphosphate → (S)-2-Aceto-2-hydroxybutanoate + Thiamine diphosphate  (cytosol)
   Genes: ACBEEBDG_05530

Genes: ACBEEBDG_00461, ACBEEBDG_05530, ACBEEBDG_05558, ACBEEBDG_00460, ACBEEBDG_07130, ACBEEBDG_07131, ACBEEBDG_01679, ACBEEBDG_02754, ACBEEBDG_03399, ACBEEBDG_00458, ACBEEBDG_00031, ACBEEBDG_02146, ACBEEBDG_00462, ACBEEBDG_05838, ACBEEBDG_07125, ACBEEBDG_07126, ACBEEBDG_04413, ACBEEBDG_07128, ACBEEBDG_00459, ACBEEBDG_07129, ACBEEBDG_01347, ACBEEBDG_05515, ACBEEBDG_05572, ACBEEBDG_00457, ACBEEBDG_03487, ACBEEBDG_03398, ACBEEBDG_00868

Subsystem: Valine, leucine, and isoleucine metabolism